Pathway: Microbial metabolism in diverse environments - Solanum dulcamara (climbing nightshade) (part 2 of 2)
KEGG pathway sdul01120
Organism: Solanum dulcamara (climbing nightshade) (Eukaryotes > Plants > Eudicots > Nightshade family)
Projected from a reference pathway through KEGG orthologs, so not all of it need apply to this organism.

Further reactions:
  L-Glutamate <=> L-Glutamyl-tRNA(Glu). tRNA(Glu) + L-Glutamate + ATP <=> L-Glutamyl-tRNA(Glu) + Diphosphate + AMP (R05578, EC 6.1.1.17). Catalysed by glutamyl-tRNA synthetase: 129883055, 129885238, 129886006.
  L-Glutamyl-tRNA(Glu) <=> (S)-4-Amino-5-oxopentanoate. L-Glutamyl-tRNA(Glu) + NADPH + H+ <=> (S)-4-Amino-5-oxopentanoate + tRNA(Glu) + NADP+ (R04109, EC 1.2.1.70). Catalysed by glutamyl-tRNA reductase: 129884812, 129885684, 129902489.
  (S)-4-Amino-5-oxopentanoate <=> 5-Aminolevulinate. 5-Aminolevulinate <=> (S)-4-Amino-5-oxopentanoate (R02272, EC 5.4.3.8). Catalysed by glutamate-1-semialdehyde 2,1-aminomutase: 129870274.
  5-Aminolevulinate <=> Porphobilinogen. 2 5-Aminolevulinate <=> Porphobilinogen + 2 H2O (R00036, EC 4.2.1.24). Catalysed by porphobilinogen synthase: 129889467.
  Porphobilinogen <=> Hydroxymethylbilane. 4 Porphobilinogen + H2O <=> Hydroxymethylbilane + 4 Ammonia (R00084, EC 2.5.1.61). Catalysed by hydroxymethylbilane synthase: 129891668.
  Hydroxymethylbilane <=> Uroporphyrinogen III. Hydroxymethylbilane <=> Uroporphyrinogen III + H2O (R03165, EC 4.2.1.75). Catalysed by uroporphyrinogen-III synthase: 129904730.
  Uroporphyrinogen III <=> Precorrin 2. 2 S-Adenosyl-L-methionine + Uroporphyrinogen III <=> 2 S-Adenosyl-L-homocysteine + Precorrin 2 (R03194, EC 2.1.1.107). Catalysed by uroporphyrin-III C-methyltransferase: 129886924.
  Isocitrate <=> Glyoxylate. Isocitrate <=> Succinate + Glyoxylate (R00479, EC 4.1.3.1). Catalysed by isocitrate/methylisocitrate lyase: 129892179.
  Isocitrate <=> 2-Oxoglutarate. Isocitrate + NAD+ <=> 2-Oxoglutarate + CO2 + NADH + H+ (R00709, EC 1.1.1.41). Catalysed by isocitrate dehydrogenase (NAD+): 129873057, 129876164, 129880381, 129898587, 129899967.
  3-Phospho-D-glycerate <=> 3-Phosphonooxypyruvate. 3-Phospho-D-glycerate + NAD+ <=> 3-Phosphonooxypyruvate + NADH + H+ (R01513, EC 1.1.1.95). Catalysed by D-3-phosphoglycerate dehydrogenase / 2-oxoglutarate reductase: 129877427, 129894234, 129894382.
  D-Glyceraldehyde 3-phosphate <=> 3-Phospho-D-glycerate. D-Glyceraldehyde 3-phosphate + NADP+ + H2O <=> 3-Phospho-D-glycerate + NADPH + H+ (R01058, EC 1.2.1.9). Catalysed by glyceraldehyde-3-phosphate dehydrogenase (NADP+): 129891523.
  D-Fructose 6-phosphate <=> D-Fructose 1,6-bisphosphate. Diphosphate + D-Fructose 6-phosphate <=> Orthophosphate + D-Fructose 1,6-bisphosphate (R00764, EC 2.7.1.90). Catalysed by diphosphate-dependent phosphofructokinase: 129872380, 129881793, 129892176, 129902859.
  D-Ribose 5-phosphate <=> 5-Phospho-alpha-D-ribose 1-diphosphate. ATP + D-Ribose 5-phosphate <=> AMP + 5-Phospho-alpha-D-ribose 1-diphosphate (R01049, EC 2.7.6.1). Catalysed by ribose-phosphate pyrophosphokinase: 129876278, 129889724, 129901704.
  L-Pipecolate <=> (S)-2,3,4,5-Tetrahydropyridine-2-carboxylate. L-Pipecolate + Oxygen <=> (S)-2,3,4,5-Tetrahydropyridine-2-carboxylate + Hydrogen peroxide (R02204, EC 1.5.3.7). Catalysed by sarcosine oxidase / L-pipecolate oxidase: 129890366.
  L-2-Aminoadipate 6-semialdehyde <=> L-2-Aminoadipate. L-2-Aminoadipate 6-semialdehyde + NAD+ + H2O <=> L-2-Aminoadipate + NADH + H+ (R03102, EC 1.2.1.31). Catalysed by aldehyde dehydrogenase family 7 member A1: 129894245.
  L-2-Aminoadipate 6-semialdehyde <=> L-2-Aminoadipate. L-2-Aminoadipate 6-semialdehyde + NADP+ + H2O <=> L-2-Aminoadipate + NADPH + H+ (R03103, EC 1.2.1.31). Catalysed by aldehyde dehydrogenase family 7 member A1: 129894245.
  L-Serine <=> O-Acetyl-L-serine. L-Serine + Acetyl-CoA <=> O-Acetyl-L-serine + CoA (R00586, EC 2.3.1.30). Catalysed by serine O-acetyltransferase: 129870629, 129871173, 129872060, 129876330, 129891821.
  Hydrogen sulfide + O-Acetyl-L-serine <=> Acetate + L-Cysteine. O-Acetyl-L-serine + Hydrogen sulfide <=> L-Cysteine + Acetate (R00897, EC 2.5.1.47). Catalysed by cysteine synthase: 129883010, 129886286, 129886288, 129886290, 129888981, 129893253; L-3-cyanoalanine synthase/ cysteine synthase: 129877225, 129886555.
  L-Serine <=> 5,10-Methylenetetrahydromethanopterin. L-Serine + 5,6,7,8-Tetrahydromethanopterin <=> 5,10-Methylenetetrahydromethanopterin + Glycine + H2O (R09099, EC 2.1.2.1). Catalysed by glycine hydroxymethyltransferase: 129872233, 129872999, 129880964, 129882013, 129883065, 129885852, 129903162.
  2-Phospho-D-glycerate <=> 3-Phospho-D-glycerate (R01518, EC 5.4.2.11, 5.4.2.12). Catalysed by 2,3-bisphosphoglycerate-dependent phosphoglycerate mutase: 129902483, 129904444; 2,3-bisphosphoglycerate-independent phosphoglycerate mutase: 129892237; 2,3-bisphosphoglycerate-dependent phosphoglycerate mutase: 129877238.
  alpha-D-Glucose 6-phosphate <=> beta-D-Fructose 6-phosphate (R02740, EC 5.3.1.9). Catalysed by glucose-6-phosphate isomerase: 129870736, 129902420.
  Homogentisate <=> 4-Maleylacetoacetate. Homogentisate + Oxygen <=> 4-Maleylacetoacetate (R02519, EC 1.13.11.5). Catalysed by homogentisate 1,2-dioxygenase: 129870964.
  4-Maleylacetoacetate <=> 4-Fumarylacetoacetate (R03181, EC 5.2.1.2). Catalysed by maleylacetoacetate isomerase: 129885988, 129885990, 129886676.
  3-Fumarylpyruvate <=> Fumarate + Pyruvate. 3-Fumarylpyruvate + H2O <=> Fumarate + Pyruvate (R01085, EC 3.7.1.5). Catalysed by acylpyruvate hydrolase: 129887312.
  Formate <=> CO2. Formate + NAD+ <=> H+ + CO2 + NADH (R00519, EC 1.17.1.9). Catalysed by formate dehydrogenase: 129873177.
  S-(Hydroxymethyl)glutathione <=> S-Formylglutathione. S-(Hydroxymethyl)glutathione + NAD+ <=> S-Formylglutathione + NADH + H+ (R06983, EC 1.1.1.284). Catalysed by S-(hydroxymethyl)glutathione dehydrogenase / alcohol dehydrogenase: 129881504, 129882698, 129896218, 129903281, 129904251.
  S-Formylglutathione <=> Formate. S-Formylglutathione + H2O <=> Formate + Glutathione (R00527, EC 3.1.2.12). Catalysed by S-formylglutathione hydrolase: 129870117.
  D-Gluconic acid <=> 6-Phospho-D-gluconate. ATP + D-Gluconic acid <=> ADP + 6-Phospho-D-gluconate (R01737, EC 2.7.1.12). Catalysed by gluconokinase: 129877639.
  L-Aspartate 4-semialdehyde <=> (2S,4S)-4-Hydroxy-2,3,4,5-tetrahydrodipicolinate. L-Aspartate 4-semialdehyde + Pyruvate <=> (2S,4S)-4-Hydroxy-2,3,4,5-tetrahydrodipicolinate + H2O (R10147, EC 4.3.3.7). Catalysed by 4-hydroxy-tetrahydrodipicolinate synthase: 129877526, 129894328.
  Xanthine <=> Urate. Xanthine + NAD+ + H2O <=> Urate + NADH + H+ (R02103, EC 1.17.1.4). Catalysed by xanthine dehydrogenase/oxidase: 129902067, 129902068.
  Urate <=> 5-Hydroxyisourate. Urate + Oxygen + H2O <=> 5-Hydroxyisourate + Hydrogen peroxide (R02106, EC 1.7.3.3). Catalysed by urate oxidase: 129900312.
  (S)-Allantoin <=> Allantoate. (S)-Allantoin + H2O <=> Allantoate (R02425, EC 3.5.2.5). Catalysed by allantoinase: 129872149.
  Urea <=> HCO3- + Ammonia. Urea + 2 H2O <=> HCO3- + 2 Ammonia (R13420, EC 3.5.1.5). Catalysed by urease: 129880462.
  Ammonia <=> L-Glutamine. ATP + L-Glutamate + Ammonia <=> ADP + Orthophosphate + L-Glutamine (R00253, EC 6.3.1.2). Catalysed by glutamine synthetase: 129871400, 129877279, 129887186, 129893685, 129896733.
  (S)-Ureidoglycolate <=> Ammonia + CO2. (S)-Ureidoglycolate + H2O <=> Glyoxylate + 2 Ammonia + CO2 (R00469, EC 3.5.1.116). Catalysed by ureidoglycolate amidohydrolase: 129883099.
  Allantoate <=> (S)-Ureidoglycine. Allantoate + H2O <=> (S)-Ureidoglycine + Ammonia + CO2 (R02423, EC 3.5.3.9). Catalysed by allantoate deiminase: 129875039.
  (S)-Ureidoglycine <=> (S)-Ureidoglycolate. (S)-Ureidoglycine + H2O <=> (S)-Ureidoglycolate + Ammonia (R05554, EC 3.5.3.26). Catalysed by (S)-ureidoglycine aminohydrolase: 129889779.
  1,3,7-Trimethyluric acid <=> 3,6,8-Trimethylallantoin. 1,3,7-Trimethyluric acid + Oxygen + 2 H2O <=> 3,6,8-Trimethylallantoin + CO2 + Hydrogen peroxide (R07981, EC 1.7.3.3). Catalysed by urate oxidase: 129900312.
  Acrylic acid <=> Acrylamide. Acrylic acid + Ammonia <=> Acrylamide + H2O (R05551, EC 3.5.1.4). Catalysed by amidase: 129877467, 129884453, 129902246.
  Sulfate <=> Adenylyl sulfate. ADP + Sulfate <=> Orthophosphate + Adenylyl sulfate (R00530, EC 2.7.7.5). Catalysed by sulfate adenylyltransferase (ADP) / adenylylsulfatase: 129888719.
  3'-Phosphoadenylyl sulfate <=> Adenylyl sulfate. 3'-Phosphoadenylyl sulfate + H2O <=> Adenylyl sulfate + Orthophosphate (R00508, EC 3.1.3.7). Catalysed by 3'(2'), 5'-bisphosphate nucleotidase: 129871307, 129872336, 129872338, 129874524; 3'(2'), 5'-bisphosphate nucleotidase / inositol polyphosphate 1-phosphatase: 129881180.
  Sulfite <=> Sulfate. Sulfite + Oxygen + H2O <=> Sulfate + Hydrogen peroxide (R00533, EC 1.8.3.1). Catalysed by sulfite oxidase: 129874776.
  Sulfite <=> Adenylyl sulfate. AMP + Sulfite + Glutathione disulfide <=> Adenylyl sulfate + 2 Glutathione (R05717, EC 1.8.4.9). Catalysed by adenylyl-sulfate reductase (glutathione): 129872912, 129873523.
  O-Succinyl-L-homoserine + Hydrogen sulfide <=> L-Homocysteine + Succinate (R01288, EC 2.5.1.48). Catalysed by cystathionine gamma-synthase: 129872402, 129880150, 129894274.
  S-Sulfanylglutathione <=> Sulfite. S-Sulfanylglutathione + Oxygen + H2O <=> Glutathione + Sulfite (R08678, EC 1.13.11.18). Catalysed by sulfur dioxygenase: 129870583, 129892558.
  Methanethiol <=> Hydrogen sulfide. Methanethiol + Oxygen + H2O <=> Hydrogen sulfide + Formaldehyde + Hydrogen peroxide (R01851, EC 1.8.3.4). Catalysed by methanethiol oxidase: 129883305, 129883308.
  Thiosulfate <=> Sulfite. Thiosulfate + Cyanide ion <=> Sulfite + Thiocyanate (R01931, EC 2.8.1.1). Catalysed by thiosulfate/3-mercaptopyruvate sulfurtransferase: 129871144, 129891660.
  D-Glucose 1-phosphate <=> UDP-glucose. UTP + D-Glucose 1-phosphate <=> Diphosphate + UDP-glucose (R00289, EC 2.7.7.64, 2.7.7.9). Catalysed by UTP--glucose-1-phosphate uridylyltransferase: 129878411, 129886875, 129896306; UDP-sugar pyrophosphorylase: 129902203.
  UDP-glucose <=> UDP-glucuronate. UDP-glucose + H2O + 2 NAD+ <=> UDP-glucuronate + 2 NADH + 2 H+ (R00286, EC 1.1.1.22). Catalysed by UDPglucose 6-dehydrogenase: 129872942, 129873155, 129896512, 129896951, 129901652.
  O-Phospho-L-serine <=> L-Serine. O-Phospho-L-serine + H2O <=> L-Serine + Orthophosphate (R00582, EC 3.1.3.3). Catalysed by phosphoserine phosphatase: 129899637.
  Ethanol <=> Acetaldehyde. Ethanol + NADP+ <=> Acetaldehyde + NADPH + H+ (R00746, EC 1.1.1.2). Catalysed by alcohol dehydrogenase (NADP+): 129881579, 129882286.
  Ethanol <=> Acetaldehyde. Ethanol + NAD+ <=> Acetaldehyde + NADH + H+ (R00754, EC 1.1.1.1). Catalysed by alcohol dehydrogenase: 129890244, 129899122; S-(hydroxymethyl)glutathione dehydrogenase / alcohol dehydrogenase: 129881504, 129882698, 129896218, 129903281, 129904251; alcohol dehydrogenase class-P: 129877654, 129899587, 129902422.
  D-Fructose 1-phosphate <=> Glycerone phosphate. D-Fructose 1-phosphate <=> Glycerone phosphate + D-Glyceraldehyde (R02568, EC 4.1.2.13). Catalysed by fructose-bisphosphate aldolase, class I: 129872264, 129872983, 129876667, 129879907, 129882109, 129885400, 129891899.
  alpha-D-Glucose <=> beta-D-Glucose (R01602, EC 5.1.3.3). Catalysed by aldose 1-epimerase: 129873156, 129873158, 129874152, 129874153, 129894466, 129896081.
  beta-D-Glucose <=> beta-D-Glucose 6-phosphate. ATP + beta-D-Glucose <=> ADP + beta-D-Glucose 6-phosphate (R01600, EC 2.7.1.1). Catalysed by hexokinase: 129871306, 129875187, 129895991, 129900757, 129902876, 129904333.
  alpha-D-Glucose <=> alpha-D-Glucose 6-phosphate. ATP + alpha-D-Glucose <=> ADP + alpha-D-Glucose 6-phosphate (R01786, EC 2.7.1.1). Catalysed by hexokinase: 129871306, 129875187, 129895991, 129900757, 129902876, 129904333.
  D-Glucose 1-phosphate <=> alpha-D-Glucose 6-phosphate (R00959, EC 5.4.2.2). Catalysed by phosphoglucomutase: 129884483, 129895207.
  Benzoyl phosphate <=> Benzoate. Benzoyl phosphate + H2O <=> Benzoate + Orthophosphate (R01421, EC 3.6.1.7). Catalysed by acylphosphatase: 129882027, 129882028.
  D-Glucuronate <=> D-Glucuronate 1-phosphate. ATP + D-Glucuronate <=> ADP + D-Glucuronate 1-phosphate (R01476, EC 2.7.1.43). Catalysed by glucuronokinase: 129872284.
  D-Glucuronate 1-phosphate <=> UDP-glucuronate. UTP + D-Glucuronate 1-phosphate <=> Diphosphate + UDP-glucuronate (R01381, EC 2.7.7.64). Catalysed by UDP-sugar pyrophosphorylase: 129902203.
  Pyridoxine <=> Pyridoxal. Pyridoxine + NADP+ <=> Pyridoxal + NADPH + H+ (R01708, EC 1.1.1.65). Catalysed by pyridoxine 4-dehydrogenase: 129894545, 129895361.
  Pyridoxamine <=> Pyridoxal. Pyridoxamine + H2O + Oxygen <=> Pyridoxal + Ammonia + Hydrogen peroxide (R01710, EC 1.4.3.5). Catalysed by pyridoxamine 5'-phosphate oxidase: 129873012, 129899242; pyridoxal 5'-phosphate synthase / NAD(P)H-hydrate epimerase: 129895678.
  Pyridoxine <=> Pyridoxal. Pyridoxine + Oxygen <=> Pyridoxal + Hydrogen peroxide (R01711, EC 1.4.3.5). Catalysed by pyridoxamine 5'-phosphate oxidase: 129873012, 129899242; pyridoxal 5'-phosphate synthase / NAD(P)H-hydrate epimerase: 129895678.
  L-Homoserine <=> O-Phospho-L-homoserine. ATP + L-Homoserine <=> ADP + O-Phospho-L-homoserine (R01771, EC 2.7.1.39). Catalysed by homoserine kinase: 129871425, 129885247.
  O-Phospho-L-homoserine <=> L-Threonine. O-Phospho-L-homoserine + H2O <=> L-Threonine + Orthophosphate (R01466, EC 4.2.3.1). Catalysed by threonine synthase: 129894387, 129899068.
  L-Threonine <=> Glycine. L-Threonine <=> Glycine + Acetaldehyde (R00751, EC 4.1.2.48). Catalysed by threonine aldolase: 129870649.
  L-Homoserine <=> L-Aspartate 4-semialdehyde. L-Homoserine + NAD+ <=> L-Aspartate 4-semialdehyde + NADH + H+ (R01773, EC 1.1.1.3). Catalysed by bifunctional aspartokinase / homoserine dehydrogenase 1: 129899142, 129902291.
  L-Homoserine <=> L-Aspartate 4-semialdehyde. L-Homoserine + NADP+ <=> L-Aspartate 4-semialdehyde + NADPH + H+ (R01775, EC 1.1.1.3). Catalysed by bifunctional aspartokinase / homoserine dehydrogenase 1: 129899142, 129902291.
  Pectin <=> Pectate. Pectin + n H2O <=> n Methanol + Pectate (R02362, EC 3.1.1.11). Catalysed by pectinesterase: 129871705, 129872523, 129872911, 129872974, 129874886, 129875958, 129877684, 129877694, 129882958, 129882959, 129883976, 129884049, 129884481, 129884655, 129884656, 129884679, 129884890, 129884895, 129884982, 129884983, 129886697, 129891093, 129891194, 129891195, 129892564, 129895960, 129895970, 129899621, 129900699, 129901122, 129903153, 129903329, 129904629.
  Pectate <=> Digalacturonate. Pectate + H2O <=> Digalacturonate + Pectate (R02360, EC 3.2.1.15). Catalysed by polygalacturonase: 129870550, 129870840, 129870941, 129871022, 129871324, 129871394, 129871516, 129874074, 129876806, 129884857, 129889145, 129890407, 129890440, 129890450, 129890453, 129890456, 129891240, 129896082, 129896279.
  Digalacturonate <=> D-Galacturonate. Digalacturonate + H2O <=> 2 D-Galacturonate (R07413, EC 3.2.1.67). Catalysed by galacturan 1,4-alpha-galacturonidase: 129870324, 129870651, 129870652, 129871186, 129872457, 129872602, 129884196, 129891846, 129892595, 129892795, 129893037, 129901386.
  Pectate <=> 4-(4-Deoxy-alpha-D-gluc-4-enuronosyl)-D-galacturonate. Pectate <=> 4-(4-Deoxy-alpha-D-gluc-4-enuronosyl)-D-galacturonate + Pectate (R02361, EC 4.2.2.2). Catalysed by pectate lyase: 129870107, 129873034, 129873986, 129874174, 129874498, 129874563, 129875032, 129875082, 129880419, 129881103, 129882050, 129882193, 129882679, 129883227, 129888855, 129894934, 129895314, 129896001, 129896061, 129896192, 129899285, 129899699, 129900272, 129901086.
  (S)-Lactate <=> Pyruvate. (S)-Lactate + NAD+ <=> Pyruvate + NADH + H+ (R00703, EC 1.1.1.27). Catalysed by L-lactate dehydrogenase: 129888527, 129888715.
  6-Hydroxyhexanoic acid <=> Adipate semialdehyde. 6-Hydroxyhexanoic acid + NADP+ <=> Adipate semialdehyde + NADPH + H+ (R05231, EC 1.1.1.2). Catalysed by alcohol dehydrogenase (NADP+): 129881579, 129882286.
  LL-2,6-Diaminoheptanedioate <=> meso-2,6-Diaminoheptanedioate (R02735, EC 5.1.1.7). Catalysed by diaminopimelate epimerase: 129882201.
  meso-2,6-Diaminoheptanedioate <=> L-Lysine. meso-2,6-Diaminoheptanedioate <=> L-Lysine + CO2 (R00451, EC 4.1.1.20). Catalysed by diaminopimelate decarboxylase: 129885436.
  3-Hydroxy-3-(4-methylpent-3-en-1-yl)glutaryl-CoA <=> 7-Methyl-3-oxo-6-octenoyl-CoA. 3-Hydroxy-3-(4-methylpent-3-en-1-yl)glutaryl-CoA <=> 7-Methyl-3-oxo-6-octenoyl-CoA + Acetate (R08090, EC 4.1.3.4). Catalysed by hydroxymethylglutaryl-CoA lyase: 129887174, 129902652.
  (2E)-5-Methylhexa-2,4-dienoyl-CoA <=> 3-Hydroxy-5-methylhex-4-enoyl-CoA. (2E)-5-Methylhexa-2,4-dienoyl-CoA + H2O <=> 3-Hydroxy-5-methylhex-4-enoyl-CoA (R08093, EC 4.2.1.17). Catalysed by enoyl-CoA hydratase: 129887364.
  O-Phospho-L-serine <=> 3-Phosphonooxypyruvate. O-Phospho-L-serine + 2-Oxoglutarate <=> 3-Phosphonooxypyruvate + L-Glutamate (R04173, EC 2.6.1.52). Catalysed by phosphoserine aminotransferase: 129873921.
  2,3,4,5-Tetrahydrodipicolinate <=> (2S,4S)-4-Hydroxy-2,3,4,5-tetrahydrodipicolinate. 2,3,4,5-Tetrahydrodipicolinate + NAD+ + H2O <=> (2S,4S)-4-Hydroxy-2,3,4,5-tetrahydrodipicolinate + NADH + H+ (R04198, EC 1.17.1.8). Catalysed by 4-hydroxy-tetrahydrodipicolinate reductase: 129886255.
  2,3,4,5-Tetrahydrodipicolinate <=> (2S,4S)-4-Hydroxy-2,3,4,5-tetrahydrodipicolinate. 2,3,4,5-Tetrahydrodipicolinate + NADP+ + H2O <=> (2S,4S)-4-Hydroxy-2,3,4,5-tetrahydrodipicolinate + NADPH + H+ (R04199, EC 1.17.1.8). Catalysed by 4-hydroxy-tetrahydrodipicolinate reductase: 129886255.
  Chloroacetaldehyde <=> Chloroacetic acid. Chloroacetaldehyde + NAD+ + H2O <=> Chloroacetic acid + NADH + H+ (R05286, EC 1.2.1.3). Catalysed by aldehyde dehydrogenase (NAD+): 129874101, 129874305, 129880324, 129885064, 129889422, 129894284, 129898661.
  trans-3-Chloro-2-propene-1-ol <=> trans-3-Chloroallyl aldehyde. trans-3-Chloro-2-propene-1-ol + NAD+ <=> trans-3-Chloroallyl aldehyde + NADH + H+ (R05233, EC 1.1.1.1). Catalysed by alcohol dehydrogenase: 129890244, 129899122; S-(hydroxymethyl)glutathione dehydrogenase / alcohol dehydrogenase: 129881504, 129882698, 129896218, 129903281, 129904251.
  trans-3-Chloroallyl aldehyde <=> trans-3-Chloroacrylic acid. trans-3-Chloroallyl aldehyde + H2O <=> trans-3-Chloroacrylic acid + 2 H+ (R05237, EC 1.2.1.3). Catalysed by aldehyde dehydrogenase (NAD+): 129874101, 129874305, 129880324, 129885064, 129889422, 129894284, 129898661.
  cis-3-Chloro-2-propene-1-ol <=> cis-3-Chloroallyl aldehyde. cis-3-Chloro-2-propene-1-ol + NAD+ <=> cis-3-Chloroallyl aldehyde + NADH + H+ (R05234, EC 1.1.1.1). Catalysed by alcohol dehydrogenase: 129890244, 129899122; S-(hydroxymethyl)glutathione dehydrogenase / alcohol dehydrogenase: 129881504, 129882698, 129896218, 129903281, 129904251.
  cis-3-Chloroallyl aldehyde <=> cis-3-Chloroacrylic acid. cis-3-Chloroallyl aldehyde + H2O <=> cis-3-Chloroacrylic acid + 2 H+ (R05238, EC 1.2.1.3). Catalysed by aldehyde dehydrogenase (NAD+): 129874101, 129874305, 129880324, 129885064, 129889422, 129894284, 129898661.
  1-Hydroxymethylnaphthalene <=> 1-Naphthaldehyde. 1-Hydroxymethylnaphthalene + NAD+ <=> 1-Naphthaldehyde + NADH + H+ (R06917, EC 1.1.1.1). Catalysed by alcohol dehydrogenase: 129890244, 129899122; S-(hydroxymethyl)glutathione dehydrogenase / alcohol dehydrogenase: 129881504, 129882698, 129896218, 129903281, 129904251.
  (2-Naphthyl)methanol <=> 2-Naphthaldehyde. (2-Naphthyl)methanol + NAD+ <=> 2-Naphthaldehyde + NADH + H+ (R06927, EC 1.1.1.1). Catalysed by alcohol dehydrogenase: 129890244, 129899122; S-(hydroxymethyl)glutathione dehydrogenase / alcohol dehydrogenase: 129881504, 129882698, 129896218, 129903281, 129904251.
  2-Phenylacetamide <=> Phenylacetic acid. 2-Phenylacetamide + H2O <=> Phenylacetic acid + Ammonia (R02540, EC 3.5.1.4). Catalysed by amidase: 129877467, 129884453, 129902246.
  Benzamide <=> Benzoate. Benzamide + H2O <=> Benzoate + Ammonia (R05590, EC 3.5.1.4). Catalysed by amidase: 129877467, 129884453, 129902246.
  (R)-Lactate <=> Methylglyoxal. (R)-Lactate <=> Methylglyoxal + H2O (R09796, EC 4.2.1.130). Catalysed by D-lactate dehydratase: 129873154.

Other genes on the map:
  129874475: probable isoprenylcysteine alpha-carbonyl methylesterase ICMEL2 [K15889; EC 3.1.1.-]
  129880007: probable isoprenylcysteine alpha-carbonyl methylesterase ICMEL1 [K15889; EC 3.1.1.-]

Modules complete in this genome:
  Pentose phosphate pathway (Pentose phosphate cycle) (M00004)
  Pentose phosphate pathway, oxidative phase, glucose-6P => ribulose-5P (M00006)
  Pentose phosphate pathway, non-oxidative phase, fructose-6P => ribose-5P (M00007)
  C4-dicarboxylic acid cycle, phosphoenolpyruvate carboxykinase type (M00170)
  C4-dicarboxylic acid cycle, NAD - malic enzyme type (M00171)
  C4-dicarboxylic acid cycle, NADP - malic enzyme type (M00172)
  Assimilatory nitrate reduction, nitrate => ammonia (M00531)
  CAM (Crassulacean acid metabolism), dark (M00168)
  Reductive pentose phosphate cycle (Calvin cycle) (M00165)
  CAM (Crassulacean acid metabolism), light (M00169)
